Mada85 (Talon-Jost/SynCom): L-proline degradation I
Organism: an organism or community that the file does not name
6 reactions and 1 gene.

1. L-Glutamate 5-semialdehyde:NAD+ oxidoreductase, EC 1.2.1.88, 1.5.1.12
   H2O + NAD + L-Glutamate5-semialdehyde → 2 H+ + NADH + L-Glutamate  (cytosol)
   Genes: gnl_DSMZ_unitig_0_quiver_consensus_950074_948815
   KEGG R00245; MetaNetX MNXR103352

2. (S)-1-pyrroline-5-carboxylate:NAD+ oxidoreductase, EC 1.2.1.88, 1.5.1.12
   2 H2O + NAD + 1-Pyrroline-5-carboxylate → H+ + NADH + L-Glutamate  (cytosol)
   Genes: gnl_DSMZ_unitig_0_quiver_consensus_950074_948815
   KEGG R00707; MetaNetX MNXR102301

3. (S)-1-pyrroline-5-carboxylate:NADP+ oxidoreductase, EC 1.2.1.88, 1.5.1.12
   2 H2O + NADP + 1-Pyrroline-5-carboxylate → H+ + L-Glutamate + NADPH  (cytosol)
   Genes: gnl_DSMZ_unitig_0_quiver_consensus_950074_948815
   KEGG R00708; MetaNetX MNXR106651

4. L-1-Pyrroline-3-hydroxy-5-carboxylate:NAD+ oxidoreductase, EC 1.2.1.88, 1.5.1.12
   2 H2O + NAD + 3-Hydroxy-L-1-pyrroline-5-carboxylate ⇌ H+ + NADH + 4-Hydroxy-L-glutamate  (cytosol)
   Genes: gnl_DSMZ_unitig_0_quiver_consensus_950074_948815

5. L-1-Pyrroline-3-hydroxy-5-carboxylate:NADP+ oxidoreductase, EC 1.2.1.88, 1.5.1.12
   2 H2O + NADP + 3-Hydroxy-L-1-pyrroline-5-carboxylate ⇌ H+ + NADPH + 4-Hydroxy-L-glutamate  (cytosol)
   Genes: gnl_DSMZ_unitig_0_quiver_consensus_950074_948815

6. L-erythro-4-Hydroxyglutamate:NAD+ oxidoreductase, EC 1.2.1.88, 1.5.1.12
   2 H+ + NADH + 4-Hydroxy-L-glutamate ⇌ H2O + NAD + L-4-Hydroxyglutamatesemialdehyde  (cytosol)
   Genes: gnl_DSMZ_unitig_0_quiver_consensus_950074_948815